L-cysteine biosynthesis I in an organism or community that the file does not name
Subsystem of 370_genome (pavan-kumar-s/community_modelling), a genome-scale metabolic model of an organism or community that the file does not name. It holds 6 reactions and 2 genes.

1. acetyl-CoA:L-serine O-acetyltransferase, EC 2.3.1.30
   Acetyl-CoA + L-Serine => CoA + O-Acetyl-L-serine  (cytosol)

2. O3-acetyl-L-serine:hydrogen-sulfide 2-amino-2-carboxyethyltransferase, EC 2.5.1.47
   O-Acetyl-L-serine + H2S => Acetate + L-Cysteine  (cytosol)
   Genes: NODE_1_137930_138880

3. O3-Acetyl-L-serine acetate-lyase (adding hydrogen sulfide), EC 2.5.1.47
   O-Acetyl-L-serine + H2S2O3 <=> H+ + Acetate + S-sulfocysteine  (cytosol)
   Genes: NODE_1_137930_138880

4. cysteine synthase (Selenide), EC 2.5.1.47
   O-Acetyl-L-serine + Selenide <=> H+ + Acetate + L-Selenocysteine  (cytosol)
   Genes: NODE_1_137930_138880

5. O3-Acetyl-L-serine acetate-lyase (adding hydrogen sulfide), EC 2.5.1.47
   O-Acetyl-L-serine + Selenide => H+ + Acetate + Selenocysteine  (cytosol)
   Genes: NODE_1_137930_138880

6. O3-acetyl-L-serine:thiosulfate 2-amino-2-carboxyethyltransferase (reducing, L-cysteine-forming), EC 2.5.1.49
   O-Acetyl-L-serine + H2S2O3 + trdrd => H+ + Acetate + L-Cysteine + Sulfite + trdox  (cytosol)
   Genes: NODE_1_439669_440952 or NODE_1_137930_138880

Genes: NODE_1_137930_138880, NODE_1_439669_440952